Triacylglycerol metabolism TG(12:0/12:0/28:0) (PW007799)

Organism: Saccharomyces cerevisiae S288C
Source: YMDB

Reactions of these enzymes among the pathway's metabolites
1. DG(12:0/28:0/0:0) + Cytidine triphosphate => PA(12:0/12:0) + Hydrogen Ion + CDP; enzyme: CTP-dependent diacylglycerol kinase 1 (DGK1)
2. PA(12:0/12:0) + Water => DG(12:0/28:0/0:0) + Phosphate; enzyme: Phosphatidic acid phosphohydrolase 1 (PAH1)
3. DG(12:0/28:0/0:0) + water => hydron + Palmitic acid + MG(12:0/0:0/0:0); enzyme: Lipase 3 (TGL3)
4. MG(12:0/0:0/0:0) + water => Palmitic acid + hydron + Glycerol; enzyme: Monoglyceride lipase (YJU3)

Proteins
Diacylglycerol O-acyltransferase 1 (DGA1, YOR245C, Q08650); Probable 1-acyl-sn-glycerol-3-phosphate acyltransferase (SLC1, YDL052C, P33333); Glycerol-3-phosphate O-acyltransferase 1 (GPT1, YBL011W, P32784); Glycerol-3-phosphate O-acyltransferase 2 (GPT2, YKR067W, P36148); Lysophospholipid acyltransferase (ALE1, YOR175C, Q08548); CTP-dependent diacylglycerol kinase 1 (DGK1, YOR311C, Q12382); Sterol esterase TGL1 (TGL1, YKL140W, P34163); Lipase 2 (TGL2, YDR058C, P54857); Lipase 3 (TGL3, YMR313C, P40308); Lipase 5 (TGL5, YOR081C, Q12043); Lipase 4 (TGL4, YKR089C, P36165); Monoglyceride lipase (YJU3, YKL094W, P28321); Phosphatidic acid phosphohydrolase 1 (PAH1, YMR165C, P32567); Lysophosphatidic acid:oleoyl-CoA acyltransferase 1 (LOA1, YPR139C, Q06508)

Metabolites
Coenzyme A; CDP; Palmitic acid; Glycerol 3-phosphate; Cytidine triphosphate; Glycerol; cerotic acid; hydron; water; phosphate; PA(16:0/16:1(9Z)); DG(12:0/28:0/0:0); LPA(12:0/0:0); MG(12:0/0:0/0:0); PA(12:0/12:0); TG(12:0/12:0/28:0)